Cationic antimicrobial peptide (CAMP) resistance - Acinetobacter sp. NyZ410
KEGG pathway acny01503
Organism: Acinetobacter sp. NyZ410 (Prokaryotes > Bacteria > other Gammaproteobacteria > Acinetobacter)
Projected from a reference pathway through KEGG orthologs, so not all of it need apply to this organism.
Only part of this genome's gene assignments is listed here.
Class: Human Diseases > Drug resistance: antimicrobial

[Interactions and regulation (reference wiring, genes placed by orthology)]
  lpxA activates KDO2-lipid A.

[Genes]
  lpxA (MTO68_13020): UDP-N-acetylglucosamine acyltransferase [K00677; EC 2.3.1.129]
